One subsystem of AGORA2 Enterococcus faecium C68, a genome-scale metabolic model of Enterococcus faecium C68, version 2.01: 9 reactions and 13 genes.

1. Lysine biosynthesis AAA pathway 2/AcetylCoA to Lysine
   N2-Acetyl-L-aminoadipyl-delta-phosphate + NADPH -> N2-Acetyl-L-aminoadipate semialdehyde + NADP+ + phosphate  (cytosol)
   Genes: EFXG_RS03120 or E6A31_RS02070

2. N2-(D-1-carboxylethyl)-L-lysine:NADP+ oxidoreductase (L-lysine-forming)
   H2O + Lysopine + NADP+ <-> H+ + L-lysine + NADPH + Pyruvate  (cytosol)
   Genes: WP_002296027.1 or EFXG_RS00240

3. lysine decarboxylase, EC 4.1.1.18
   H+ + L-lysine -> 1,5-Diaminopentane + CO2  (cytosol)

4. 4-hydroxy-tetrahydrodipicolinate synthase
   L-Aspartate 4-semialdehyde + Pyruvate <-> 4-hydroxy-tetrahydrodipicolinate + H2O + H+  (cytosol)
   Genes: 565664.3.20.peg or 565664.3.2688.peg or 565664.3.2803.peg

5. 4-hydroxy-tetrahydrodipicolinate reductase
   4-hydroxy-tetrahydrodipicolinate + H+ + NADH <-> H2O + NAD+ + 2,3,4,5-Tetrahydrodipicolinate  (cytosol)
   Genes: 565664.3.2802.peg

6. L,L-diaminopimelate aminotransferase (irreversible)
   L-glutamate + H2O + H+ + 2,3,4,5-Tetrahydrodipicolinate -> LL-2,6-Diaminoheptanedioate + 2-Oxoglutarate  (cytosol)
   Genes: 565664.3.2801.peg

7. diaminopimelate epimerase, EC 5.1.1.7
   LL-2,6-Diaminoheptanedioate <-> meso-2,6-Diaminoheptanedioate  (cytosol)
   Genes: WP_002286881.1 or EFXG_RS03100

8. Acetyl-L,L-diaminopimelate aminotransferase, EC 2.6.1.-
   2-Oxoglutarate + N6-Acetyl-LL-2,6-diaminoheptanedioate <-> N Acetyl L 2 amino 6 oxopimelate + L-glutamate  (cytosol)
   Genes: 565664.3.2798.peg

9. N-acetyl-L,L-diaminopimelate deacetylase irreversible
   H2O + N6-Acetyl-LL-2,6-diaminoheptanedioate -> LL-2,6-Diaminoheptanedioate + Acetate  (cytosol)
   Genes: 565664.3.2804_17.peg

Subsystem: Lysine metabolism